AGORA2 Salmonella enterica subsp enterica serovar Gallinarum str 287 91: Thiamine metabolism
Organism: Salmonella enterica subsp enterica serovar Gallinarum str 287 91
14 reactions and 21 genes.

1. 4-amino-5-hydroxymethyl-2-methylpyrimidine synthetase
   5-amino-1-(5-phospho-D-ribosyl)imidazole + Water → 4-Amino-5-hydroxymethyl-2-methylpyrimidine + glycolaldehyde + 0.5 O2 + hydrogenphosphate  (cytosol)
   Genes: SG_RS17385

2. hydroxymethylpyrimidine kinase (ATP), EC 2.7.1.49
   4-Amino-5-hydroxymethyl-2-methylpyrimidine + ATP → 4-Amino-2-methyl-5-phosphomethylpyrimidine + ADP + proton  (cytosol)
   Genes: SG_RS10985

3. phosphomethylpyrimidine kinase, EC 2.7.4.7
   4-Amino-2-methyl-5-phosphomethylpyrimidine + ATP → 2-Methyl-4-amino-5-hydroxymethylpyrimidine diphosphate + ADP  (cytosol)
   Genes: 550538.5.2309_18.peg

4. thiamine-phosphate diphosphorylase, EC 2.5.1.3
   2-Methyl-4-amino-5-hydroxymethylpyrimidine diphosphate + 4-Methyl-5-(2-phosphoethyl)-thiazole + proton → Diphosphate + Thiamin monophosphate  (cytosol)
   Genes: SG_RS17390

5. thiamine-phosphate kinase, EC 2.7.4.16
   ATP + Thiamin monophosphate → ADP + Thiamine diphosphate  (cytosol)
   Genes: SG_RS02160 or WP_000742081.1

6. Thiamine-phosphate diphosphorylase
   2-Methyl-4-amino-5-hydroxymethylpyrimidine diphosphate + 4-Methyl-5-[2-(phosphonooxy)ethyl]-1,3-thiazole-2-carboxylate + 2 proton ⇌ Carbon dioxide + Diphosphate + Thiamin monophosphate  (cytosol)
   Genes: 550538.5.3653_5.peg

7. 4-amino-2-methyl-5-phosphomethylpyrimidine synthetase
   5-amino-1-(5-phospho-D-ribosyl)imidazole + Water + Nicotinamide adenine dinucleotide → 4-Amino-2-methyl-5-phosphomethylpyrimidine + 2 Formate + 3 proton + Nicotinamide adenine dinucleotide - reduced  (cytosol)

8. 4-amino-2-methyl-5-phosphomethylpyrimidine synthetase
   5-amino-1-(5-phospho-D-ribosyl)imidazole + S-Adenosyl-L-methionine → 4-Amino-2-methyl-5-phosphomethylpyrimidine + carbon monoxide + 5-Deoxyadenosine + Formate + 2 proton + L-methionine  (cytosol)
   Genes: 550538.5.3652_16.peg

9. tRNA uracil 4-sulfurtransferase
   Adenylyl-[ThiS protein] + S-sulfanylcysteine-[IscS protein] + Nicotinamide adenine dinucleotide phosphate - reduced ⇌ AMP + HS-[IscS protein] + Nicotinamide adenine dinucleotide phosphate + Thiocarboxy-[ThiS protein]  (cytosol)
   Genes: 550538.5.473_21.peg

10. Thiazole synthase
   1-deoxy-D-xylulose 5-phosphate + Iminoglycine + Thiocarboxy-[ThiS protein] ⇌ 2-[(2R,5Z)-2-Carboxy-4-methylthiazol-5(2H)-ylidene]ethyl phosphate + 2 Water + proton + [ThiS protein]  (cytosol)
   Genes: 550538.5.3656.peg

11. thiazole phosphate synthesis
   ATP + L-cysteine + 1-deoxy-D-xylulose 5-phosphate + L-tyrosine → 4-Hydroxy-benzyl alcohol + 4-Methyl-5-(2-phosphoethyl)-thiazole + L-alanine + AMP + Carbon dioxide + Water + proton + Diphosphate  (cytosol)
   Genes: (SG_RS17400 or WP_001166833.1) and SG_RS17405 and unknown genes and WP_000143850.1 and SG_RS17395

12. thiamine kinase, EC 2.7.1.89
   ATP + Thiamin → ADP + proton + Thiamin monophosphate  (cytosol)
   Genes: WP_001257329.1 or SG_RS09685

13. thiaminase, EC 3.5.99.2
   Water + Thiamin → 4-Amino-5-hydroxymethyl-2-methylpyrimidine + 4-Methyl-5-(2-hydroxyethyl)-thiazole + proton  (cytosol)
   Genes: WP_001237059.1 or SG_RS03430

14. hydroxyethylthiazole kinase, EC 2.7.1.50
   4-Methyl-5-(2-hydroxyethyl)-thiazole + ATP → 4-Methyl-5-(2-phosphoethyl)-thiazole + ADP + proton  (cytosol)
   Genes: SG_RS10990 or WP_001182156.1